Klebsiella pneumoniae MGH 78578 (ModelSEED/ProjectNotebooks): beta-Alanine metabolism
Organism: Klebsiella pneumoniae subsp. pneumoniae MGH 78578
3 reactions and 3 genes.
The model file names no subsystems; reactions are grouped by the subsystem or pathway that their identifiers have in BiGG, VMH, KEGG or MetaCyc, so a group may be only a fragment of its pathway.

reaction | equation | compartment | EC | gene rule | PMID
3-Oxopropanoate:NAD+ oxidoreductase (decarboxylating, | CoA + NAD + 3-Oxopropanoate <-> NADH + CO2 + Acetyl-CoA | cytosol | 1.2.1.18, 1.2.1.27 | peg_4685 | -
L-Aspartate 1-carboxy-lyase | H+ + L-Aspartate -> beta-Alanine + CO2 | cytosol | 4.1.1.11, 4.1.1.15 | peg_141 | -
(R)-Pantoate:beta-alanine ligase (AMP-forming) | ATP + beta-Alanine + Pantoate -> PPi + PAN + AMP | cytosol | 6.3.2.1 | peg_142 | -

Genes: peg_4685, peg_142, peg_141